Pathway: Metabolic pathways - Pseudomonas fluorescens UK4 (part 10 of 10)
KEGG pathway pfn01100
Organism: Pseudomonas fluorescens UK4 (Prokaryotes > Bacteria > other Gammaproteobacteria > Pseudomonas)
The steps and any description are KEGG's general ones. This genome's genes are matched to them by orthology.

## Further reactions
- Deoxycytidine <=> dCMP. dCMP + H2O <=> Deoxycytidine + Orthophosphate (R01664, EC 3.1.3.5). Catalysed by 5'-nucleotidase: HZ99_27375; 5'/3'-nucleotidase: HZ99_24285.
- Pyridoxal <=> Pyridoxamine. Pyridoxamine + H2O + Oxygen <=> Pyridoxal + Ammonia + Hydrogen peroxide (R01710, EC 1.4.3.5). Catalysed by pyridoxamine 5'-phosphate oxidase: HZ99_01990, HZ99_24390.
- Pyridoxal <=> Pyridoxine. Pyridoxine + Oxygen <=> Pyridoxal + Hydrogen peroxide (R01711, EC 1.4.3.5). Catalysed by pyridoxamine 5'-phosphate oxidase: HZ99_01990, HZ99_24390.
- (R)-S-Lactoylglutathione <=> (R)-Lactate. (R)-S-Lactoylglutathione + H2O <=> Glutathione + (R)-Lactate (R01736, EC 3.1.2.6). Catalysed by hydroxyacylglutathione hydrolase: HZ99_04370, HZ99_12190.
- 2-Keto-D-gluconic acid <=> D-Gluconic acid. D-Gluconic acid + FAD <=> 2-Keto-D-gluconic acid + FADH2 (R01741, EC 1.1.99.3). Catalysed by gluconate 2-dehydrogenase alpha chain: HZ99_18090; gluconate 2-dehydrogenase gamma chain: HZ99_18085; gluconate 2-dehydrogenase (acceptor) , cytochrome c subunit: HZ99_18095.
- O-Acetyl-L-homoserine <=> L-Homoserine. Acetyl-CoA + L-Homoserine <=> CoA + O-Acetyl-L-homoserine (R01776, EC 2.3.1.31). Catalysed by homoserine O-acetyltransferase/O-succinyltransferase: metX.
- Quinate <=> 3-Dehydroquinate. Quinate + NAD+ <=> 3-Dehydroquinate + NADH + H+ (R01872, EC 1.1.1.24). Catalysed by quinate/shikimate dehydrogenase (NAD+): HZ99_13190.
- Imidazole-4-acetaldehyde <=> Imidazole-4-acetate. Imidazole-4-acetaldehyde + NAD+ + H2O <=> Imidazole-4-acetate + NADH + H+ (R04065, EC 1.2.1.3). Catalysed by aldehyde dehydrogenase (NAD+): HZ99_00025, HZ99_07115, HZ99_13805.
- Mannitol <=> D-Mannitol 1-phosphate. D-Mannitol 1-phosphate + H2O <=> Mannitol + Orthophosphate (R02167, EC 3.1.3.22). Catalysed by mannitol-1-/sugar-/sorbitol-6-phosphatase: HZ99_07415.
- (S)-Lactaldehyde <=> (S)-Lactate. (S)-Lactaldehyde + NAD+ + H2O <=> (S)-Lactate + NADH + H+ (R01446, EC 1.2.1.22). Catalysed by lactaldehyde dehydrogenase / glycolaldehyde dehydrogenase: HZ99_00595, HZ99_04530.
- Nicotinamide-beta-riboside <=> Nicotinamide D-ribonucleotide. Nicotinamide D-ribonucleotide + H2O <=> Nicotinamide-beta-riboside + Orthophosphate (R02323, EC 3.1.3.5). Catalysed by 5'-nucleotidase: HZ99_27375; 5'/3'-nucleotidase: HZ99_24285.
- Nicotinamide D-ribonucleotide <=> NAD+. NAD+ + H2O <=> AMP + Nicotinamide D-ribonucleotide (R00103, EC 3.6.1.22, 3.6.1.9). Catalysed by NAD+ diphosphatase: HZ99_03965; nucleoside triphosphate diphosphatase: HZ99_25545.
- Nicotinamide D-ribonucleotide <=> NAD+. ATP + Nicotinamide D-ribonucleotide <=> Diphosphate + NAD+ (R00137, EC 2.7.7.18). Catalysed by nicotinate-nucleotide adenylyltransferase: HZ99_13600.
- Nicotinamide D-ribonucleotide <=> Nicotinate D-ribonucleotide. Nicotinamide D-ribonucleotide + H2O <=> Nicotinate D-ribonucleotide + Ammonia (R02322, EC 3.5.1.42). Catalysed by nicotinamide-nucleotide amidase: HZ99_11160.
- L-Rhamnofuranose <=> L-Rhamnono-1,4-lactone. L-Rhamnofuranose + NAD+ <=> L-Rhamnono-1,4-lactone + NADH + H+ (R03942, EC 1.1.1.173). Catalysed by L-rhamnose 1-dehydrogenase: HZ99_04550.
- L-Rhamnonate <=> 2-Dehydro-3-deoxy-L-rhamnonate. L-Rhamnonate <=> 2-Dehydro-3-deoxy-L-rhamnonate + H2O (R03774, EC 4.2.1.90). Catalysed by L-rhamnonate dehydratase: HZ99_04520.
- Deoxyuridine <=> dUMP. dUMP + H2O <=> Deoxyuridine + Orthophosphate (R02102, EC 3.1.3.5). Catalysed by 5'-nucleotidase: HZ99_27375; 5'/3'-nucleotidase: HZ99_24285.
- (R)-S-Lactoylglutathione <=> Methylglyoxal. (R)-S-Lactoylglutathione <=> Glutathione + Methylglyoxal (R02530, EC 4.4.1.5). Catalysed by lactoylglutathione lyase: HZ99_02335.
- 2-Keto-D-gluconic acid <=> 6-Phospho-2-dehydro-D-gluconate. ATP + 2-Keto-D-gluconic acid <=> ADP + 6-Phospho-2-dehydro-D-gluconate (R02658, EC 2.7.1.13). Catalysed by dehydrogluconokinase: HZ99_04025.
- beta-D-Fructose 6-phosphate <=> alpha-D-Glucose 6-phosphate. alpha-D-Glucose 6-phosphate <=> beta-D-Fructose 6-phosphate (R02740, EC 5.3.1.9). Catalysed by glucose-6-phosphate isomerase: HZ99_22305.
- 2-Deoxy-D-ribose 5-phosphate <=> Deoxyribose. 2-Deoxy-D-ribose 5-phosphate + ADP <=> Deoxyribose + ATP (R02750, EC 2.7.1.15). Catalysed by ribokinase: HZ99_07355.
- 3-Oxoacyl-[acyl-carrier protein] <=> (3R)-3-Hydroxyacyl-[acyl-carrier protein]. (3R)-3-Hydroxyacyl-[acyl-carrier protein] + NADP+ <=> 3-Oxoacyl-[acyl-carrier protein] + NADPH + H+ (R02767, EC 1.1.1.100). Catalysed by 3-oxoacyl-[acyl-carrier protein] reductase: fabG, HZ99_08715, HZ99_11635, HZ99_11640.
- (3R)-3-Hydroxyacyl-[acyl-carrier protein] <=> trans-2,3-Dehydroacyl-[acyl-carrier protein]. (3R)-3-Hydroxyacyl-[acyl-carrier protein] <=> trans-2,3-Dehydroacyl-[acyl-carrier protein] + H2O (R10208, EC 4.2.1.59). Catalysed by 3-hydroxyacyl-[acyl-carrier protein] dehydratase / trans-2-decenoyl-[acyl-carrier protein] isomerase: HZ99_26325; 3-hydroxyacyl-[acyl-carrier-protein] dehydratase: HZ99_24200.
- UDP-N-acetylmuramoyl-L-alanine <=> UDP-N-acetylmuramoyl-L-alanyl-D-glutamate. ATP + UDP-N-acetylmuramoyl-L-alanine + D-Glutamate <=> ADP + Orthophosphate + UDP-N-acetylmuramoyl-L-alanyl-D-glutamate (R02783, EC 6.3.2.9). Catalysed by UDP-N-acetylmuramoylalanine--D-glutamate ligase: murD (HZ99_12120).
- UDP-N-acetylmuramoyl-L-alanyl-gamma-D-glutamyl-L-lysine <=> UDPMurNAc(oyl-L-Ala-D-gamma-Glu-L-Lys-D-Ala-D-Ala). ATP + UDP-N-acetylmuramoyl-L-alanyl-gamma-D-glutamyl-L-lysine + D-Alanyl-D-alanine <=> ADP + Orthophosphate + UDPMurNAc(oyl-L-Ala-D-gamma-Glu-L-Lys-D-Ala-D-Ala) (R04573, EC 6.3.2.10). Catalysed by UDP-N-acetylmuramoyl-tripeptide--D-alanyl-D-alanine ligase: HZ99_12130.
- UDPMurNAc(oyl-L-Ala-D-gamma-Glu-L-Lys-D-Ala-D-Ala) <=> MurAc(oyl-L-Ala-D-gamma-Glu-L-Lys-D-Ala-D-Ala)-diphospho-undecaprenol. UDPMurNAc(oyl-L-Ala-D-gamma-Glu-L-Lys-D-Ala-D-Ala) + di-trans,poly-cis-Undecaprenyl phosphate <=> UMP + MurAc(oyl-L-Ala-D-gamma-Glu-L-Lys-D-Ala-D-Ala)-diphospho-undecaprenol (R05629, EC 2.7.8.13). Catalysed by phospho-N-acetylmuramoyl-pentapeptide-transferase: HZ99_12125.
- MurAc(oyl-L-Ala-D-gamma-Glu-L-Lys-D-Ala-D-Ala)-diphospho-undecaprenol <=> Undecaprenyl-diphospho-N-acetylmuramoyl-(N-acetylglucosamine)-L-alanyl-gamma-D-glutamyl-L-lysyl-D-alanyl-D-alanine. MurAc(oyl-L-Ala-D-gamma-Glu-L-Lys-D-Ala-D-Ala)-diphospho-undecaprenol + UDP-N-acetyl-alpha-D-glucosamine <=> Undecaprenyl-diphospho-N-acetylmuramoyl-(N-acetylglucosamine)-L-alanyl-gamma-D-glutamyl-L-lysyl-D-alanyl-D-alanine + UDP (R05662, EC 2.4.1.227). Catalysed by UDP-N-acetylglucosamine--N-acetylmuramyl-(pentapeptide) pyrophosphoryl-undecaprenol N-acetylglucosamine transferase: murG.
- XTP <=> Xanthosine 5'-phosphate. XTP + H2O <=> Xanthosine 5'-phosphate + Diphosphate (R02720, EC 3.6.1.66). Catalysed by XTP/dITP diphosphohydrolase: HZ99_15945.
- Pantetheine <=> Pantetheine 4'-phosphate. ATP + Pantetheine <=> ADP + Pantetheine 4'-phosphate (R02971, EC 2.7.1.33). Catalysed by type III pantothenate kinase: HZ99_14530.
- UDP-N-acetylmuramoyl-L-alanine <=> UDP-N-acetylmuramate. ATP + UDP-N-acetylmuramate + L-Alanine <=> ADP + Orthophosphate + UDP-N-acetylmuramoyl-L-alanine (R03193, EC 6.3.2.8). Catalysed by UDP-N-acetylmuramate--alanine ligase: murC (HZ99_12105).
- 4-Trimethylammoniobutanal <=> 4-Trimethylammoniobutanoate. 4-Trimethylammoniobutanal + NAD+ + H2O <=> 4-Trimethylammoniobutanoate + NADH + H+ (R03283, EC 1.2.1.3). Catalysed by aldehyde dehydrogenase (NAD+): HZ99_00025, HZ99_07115, HZ99_13805.
- 4-Trimethylammoniobutanoate <=> Carnitine. 4-Trimethylammoniobutanoate + 2-Oxoglutarate + Oxygen <=> Carnitine + Succinate + CO2 (R02397, EC 1.14.11.1). Catalysed by gamma-butyrobetaine dioxygenase: HZ99_05555.
- 2-Carboxy-2,5-dihydro-5-oxofuran-2-acetate <=> 3-Carboxy-cis,cis-muconate (R03307, EC 5.5.1.2). Catalysed by 3-carboxy-cis,cis-muconate cycloisomerase: HZ99_24580.
- 3-Carboxy-cis,cis-muconate <=> 3,4-Dihydroxybenzoate. 3,4-Dihydroxybenzoate + Oxygen <=> 3-Carboxy-cis,cis-muconate (R01631, EC 1.13.11.3). Catalysed by protocatechuate 3,4-dioxygenase, alpha subunit: HZ99_24570; protocatechuate 3,4-dioxygenase, beta subunit: HZ99_24565.
- 2-Carboxy-2,5-dihydro-5-oxofuran-2-acetate <=> 2-Oxo-2,3-dihydrofuran-5-acetate. 2-Carboxy-2,5-dihydro-5-oxofuran-2-acetate <=> 2-Oxo-2,3-dihydrofuran-5-acetate + CO2 (R03470, EC 4.1.1.44). Catalysed by 4-carboxymuconolactone decarboxylase: HZ99_12525, HZ99_13900, HZ99_24590.
- 3'-AMP <=> Adenosine. 3'-AMP + H2O <=> Adenosine + Orthophosphate (R01562, EC 3.1.3.6). Catalysed by 5'/3'-nucleotidase: HZ99_24285.
- 3'-UMP <=> Uridine. 3'-UMP + H2O <=> Uridine + Orthophosphate (R01877, EC 3.1.3.6). Catalysed by 5'/3'-nucleotidase: HZ99_24285.
- Carbamate <=> Carbamoyl phosphate. ATP + Carbamate <=> ADP + Carbamoyl phosphate (R01395, EC 2.7.2.2, 6.3.5.5). Catalysed by carbamate kinase: HZ99_10475; carbamoyl-phosphate synthase large subunit: carB; carbamoyl-phosphate synthase small subunit: HZ99_22180.
- D-Allose 6-phosphate <=> D-Allulose 6-phosphate (R09030, EC 5.3.1.6). Catalysed by ribose 5-phosphate isomerase B: HZ99_05250.
- Hydrogen selenide <=> Selenophosphoric acid. ATP + Hydrogen selenide + H2O <=> AMP + Selenophosphoric acid + Orthophosphate (R03595, EC 2.7.9.3). Catalysed by selenide, water dikinase: HZ99_06545.
- Glutaminyl-tRNA <=> L-Glutamine. ATP + L-Glutamine + tRNA(Gln) <=> AMP + Diphosphate + Glutaminyl-tRNA (R03652, EC 6.1.1.18). Catalysed by glutaminyl-tRNA synthetase: HZ99_05900.
- Phylloquinone <=> Phylloquinol. Phylloquinone + NADH + H+ <=> Phylloquinol + NAD+ (R03816, EC 1.6.5.2). Catalysed by NAD(P)H dehydrogenase (quinone): HZ99_06190, HZ99_09280.
- Glutaminyl-tRNA <=> L-Glutamyl-tRNA(Gln). Glutaminyl-tRNA + L-Glutamate + Orthophosphate + ADP <=> L-Glutamyl-tRNA(Gln) + L-Glutamine + ATP + H2O (R03905, EC 6.3.5.7). Catalysed by aspartyl-tRNA(Asn)/glutamyl-tRNA(Gln) amidotransferase subunit A: HZ99_00750, HZ99_04720, HZ99_12505; aspartyl-tRNA(Asn)/glutamyl-tRNA(Gln) amidotransferase subunit B: gatB (HZ99_12510); aspartyl-tRNA(Asn)/glutamyl-tRNA(Gln) amidotransferase subunit C: HZ99_12500.
- 3'-CMP <=> Cytidine. 3'-CMP + H2O <=> Cytidine + Orthophosphate (R02370, EC 3.1.3.6). Catalysed by 5'/3'-nucleotidase: HZ99_24285.
- 2-Hydroxyglutarate <=> 2-Hydroxyglutaryl-CoA. Acetyl-CoA + 2-Hydroxyglutarate <=> Acetate + 2-Hydroxyglutaryl-CoA (R04000, EC 2.8.3.12). Catalysed by glutaconate CoA-transferase, subunit A: HZ99_24550; glutaconate CoA-transferase, subunit B: HZ99_24555.
- 3-Hydroxyisovaleryl-CoA <=> 3-Methylcrotonyl-CoA. 3-Hydroxyisovaleryl-CoA <=> 3-Methylcrotonyl-CoA + H2O (R04137, EC 4.2.1.17). Catalysed by enoyl-CoA hydratase: HZ99_02645, HZ99_03310; 3-hydroxyacyl-CoA dehydrogenase / enoyl-CoA hydratase / 3-hydroxybutyryl-CoA epimerase: HZ99_08955; 3-hydroxyacyl-CoA dehydrogenase / enoyl-CoA hydratase / 3-hydroxybutyryl-CoA epimerase / enoyl-CoA isomerase: fadB.
- 2-Aminoethylphosphonate <=> Phosphonoacetaldehyde. 2-Aminoethylphosphonate + Pyruvate <=> Phosphonoacetaldehyde + L-Alanine (R04152, EC 2.6.1.37). Catalysed by 2-aminoethylphosphonate-pyruvate transaminase: HZ99_06055.
- (2S,3S)-3-Hydroxy-2-methylbutanoyl-CoA <=> 2-Methylacetoacetyl-CoA. (2S,3S)-3-Hydroxy-2-methylbutanoyl-CoA + NAD+ <=> 2-Methylacetoacetyl-CoA + NADH + H+ (R04203, EC 1.1.1.35). Catalysed by 3-hydroxyacyl-CoA dehydrogenase / enoyl-CoA hydratase / 3-hydroxybutyryl-CoA epimerase: HZ99_08955; 3-hydroxyacyl-CoA dehydrogenase / enoyl-CoA hydratase / 3-hydroxybutyryl-CoA epimerase / enoyl-CoA isomerase: fadB.
- (2S,3S)-3-Hydroxy-2-methylbutanoyl-CoA <=> 2-Methylbut-2-enoyl-CoA. (2S,3S)-3-Hydroxy-2-methylbutanoyl-CoA <=> 2-Methylbut-2-enoyl-CoA + H2O (R04204, EC 4.2.1.17). Catalysed by enoyl-CoA hydratase: HZ99_02645, HZ99_03310; 3-hydroxyacyl-CoA dehydrogenase / enoyl-CoA hydratase / 3-hydroxybutyryl-CoA epimerase: HZ99_08955; 3-hydroxyacyl-CoA dehydrogenase / enoyl-CoA hydratase / 3-hydroxybutyryl-CoA epimerase / enoyl-CoA isomerase: fadB.
- 2-Methylbut-2-enoyl-CoA <=> (S)-2-Methylbutanoyl-CoA. (S)-2-Methylbutanoyl-CoA + Acceptor <=> 2-Methylbut-2-enoyl-CoA + Reduced acceptor (R03172, EC 1.3.8.1, 1.3.8.7). Catalysed by butyryl-CoA dehydrogenase: HZ99_02640; acyl-CoA dehydrogenase: HZ99_05955, HZ99_08365.
- 5-Hydroxyindoleacetaldehyde <=> 5-Hydroxyindoleacetate. 5-Hydroxyindoleacetaldehyde + NAD+ + H2O <=> 5-Hydroxyindoleacetate + H+ + NADH (R04903, EC 1.2.1.3). Catalysed by aldehyde dehydrogenase (NAD+): HZ99_00025, HZ99_07115, HZ99_13805.
- L-Selenocystathionine <=> Selenohomocysteine. L-Selenocystathionine + H2O <=> Selenohomocysteine + Ammonia + Pyruvate (R04941, EC 4.4.1.13). Catalysed by cysteine-S-conjugate beta-lyase: HZ99_04500.
- Selenohomocysteine <=> L-Selenomethionine. Selenohomocysteine + 5-Methyltetrahydropteroyltri-L-glutamate <=> L-Selenomethionine + Tetrahydropteroyltri-L-glutamate (R09365, EC 2.1.1.13, 2.1.1.14). Catalysed by 5-methyltetrahydrofolate--homocysteine methyltransferase: HZ99_04285; 5-methyltetrahydropteroyltriglutamate--homocysteine methyltransferase: HZ99_00810.
- L-Selenomethionine <=> Methaneselenol. L-Selenomethionine + H2O <=> Methaneselenol + Ammonia + 2-Oxobutanoate (R04770, EC 4.4.1.11). Catalysed by methionine-gamma-lyase: HZ99_06935.
- L-Selenomethionine <=> Selenomethionyl-tRNA(Met). ATP + L-Selenomethionine + tRNA(Met) <=> AMP + Diphosphate + Selenomethionyl-tRNA(Met) (R04773, EC 6.1.1.10). Catalysed by methionyl-tRNA synthetase: metG (HZ99_11280).
- Guanosine 3'-phosphate <=> Guanosine. Guanosine 3'-phosphate + H2O <=> Guanosine + Orthophosphate (R02148, EC 3.1.3.6). Catalysed by 5'/3'-nucleotidase: HZ99_24285.
- trans-3-Chloroacrylic acid <=> trans-3-Chloroallyl aldehyde. trans-3-Chloroallyl aldehyde + H2O <=> trans-3-Chloroacrylic acid + 2 H+ (R05237, EC 1.2.1.3). Catalysed by aldehyde dehydrogenase (NAD+): HZ99_00025, HZ99_07115, HZ99_13805.
- trans-3-Chloroallyl aldehyde <=> trans-3-Chloro-2-propene-1-ol. trans-3-Chloro-2-propene-1-ol + NAD+ <=> trans-3-Chloroallyl aldehyde + NADH + H+ (R05233, EC 1.1.1.1). Catalysed by S-(hydroxymethyl)glutathione dehydrogenase / alcohol dehydrogenase: HZ99_24265; alcohol dehydrogenase: HZ99_24790.
- cis-3-Chloroacrylic acid <=> cis-3-Chloroallyl aldehyde. cis-3-Chloroallyl aldehyde + H2O <=> cis-3-Chloroacrylic acid + 2 H+ (R05238, EC 1.2.1.3). Catalysed by aldehyde dehydrogenase (NAD+): HZ99_00025, HZ99_07115, HZ99_13805.
- cis-3-Chloroallyl aldehyde <=> cis-3-Chloro-2-propene-1-ol. cis-3-Chloro-2-propene-1-ol + NAD+ <=> cis-3-Chloroallyl aldehyde + NADH + H+ (R05234, EC 1.1.1.1). Catalysed by S-(hydroxymethyl)glutathione dehydrogenase / alcohol dehydrogenase: HZ99_24265; alcohol dehydrogenase: HZ99_24790.
- Chloroacetic acid <=> Chloroacetaldehyde. Chloroacetaldehyde + NAD+ + H2O <=> Chloroacetic acid + NADH + H+ (R05286, EC 1.2.1.3). Catalysed by aldehyde dehydrogenase (NAD+): HZ99_00025, HZ99_07115, HZ99_13805.
- Adipyl-CoA <=> 5-Carboxy-2-pentenoyl-CoA. Adipyl-CoA + FAD <=> 5-Carboxy-2-pentenoyl-CoA + FADH2 (R06943, EC 1.3.99.-). Catalysed by acyl-CoA dehydrogenase: HZ99_03300, HZ99_07895.
- 2-Chloromaleylacetate <=> 2-Maleylacetate. 2-Chloromaleylacetate + NADH <=> 2-Maleylacetate + NAD+ + Cl- (R05355, EC 1.3.1.32). Catalysed by maleylacetate reductase: HZ99_07110.
- Cobalt-precorrin 3 <=> Cobalt-precorrin 4. Cobalt-precorrin 3 + S-Adenosyl-L-methionine <=> Cobalt-precorrin 4 + S-Adenosyl-L-homocysteine (R05809, EC 2.1.1.131). Catalysed by cobalt-precorrin 5A hydrolase / cobalt-factor III methyltransferase / precorrin-3B C17-methyltransferase: HZ99_21065.
- L-Allothreonine <=> Glycine. L-Allothreonine <=> Glycine + Acetaldehyde (R06171, EC 4.1.2.48). Catalysed by threonine aldolase: HZ99_09875, HZ99_15395.
- (R,R)-Tartaric acid <=> 2-Hydroxy-3-oxosuccinate. (R,R)-Tartaric acid + NAD+ <=> 2-Hydroxy-3-oxosuccinate + NADH + H+ (R06180, EC 1.1.1.93). Catalysed by tartrate dehydrogenase/decarboxylase / D-malate dehydrogenase: HZ99_00030.
- 2-Fluorobenzoate <=> 2-Fluorocyclohexadiene-cis,cis-1,2-diol-1-carboxylate. 2-Fluorobenzoate + NADH + H+ + Oxygen <=> 2-Fluorocyclohexadiene-cis,cis-1,2-diol-1-carboxylate + NAD+ (R08100, EC 1.14.12.10). Catalysed by benzoate/toluate 1,2-dioxygenase subunit alpha: HZ99_02905; benzoate/toluate 1,2-dioxygenase subunit beta: HZ99_02910; benzoate/toluate 1,2-dioxygenase reductase component: HZ99_02915.
- 3-Fluorobenzoate <=> 5-Fluorocyclohexadiene-cis,cis-1,2-diol-1-carboxylate. 3-Fluorobenzoate + NADH + H+ + Oxygen <=> 5-Fluorocyclohexadiene-cis,cis-1,2-diol-1-carboxylate + NAD+ (R08109, EC 1.14.12.10). Catalysed by benzoate/toluate 1,2-dioxygenase subunit alpha: HZ99_02905; benzoate/toluate 1,2-dioxygenase subunit beta: HZ99_02910; benzoate/toluate 1,2-dioxygenase reductase component: HZ99_02915.
- 5-Fluorocyclohexadiene-cis,cis-1,2-diol-1-carboxylate <=> 4-Fluorocatechol. 5-Fluorocyclohexadiene-cis,cis-1,2-diol-1-carboxylate + NAD+ <=> 4-Fluorocatechol + NADH + CO2 + H+ (R08112, EC 1.3.1.25). Catalysed by dihydroxycyclohexadiene carboxylate dehydrogenase: benD.
- 4-Fluorobenzoate <=> 4-Fluorocyclohexadiene-cis,cis-1,2-diol-1-carboxylate. 4-Fluorobenzoate + NADH + H+ + Oxygen <=> 4-Fluorocyclohexadiene-cis,cis-1,2-diol-1-carboxylate + NAD+ (R08110, EC 1.14.12.10). Catalysed by benzoate/toluate 1,2-dioxygenase subunit alpha: HZ99_02905; benzoate/toluate 1,2-dioxygenase subunit beta: HZ99_02910; benzoate/toluate 1,2-dioxygenase reductase component: HZ99_02915.
- 4-Fluorocyclohexadiene-cis,cis-1,2-diol-1-carboxylate <=> 4-Fluorocatechol. 4-Fluorocyclohexadiene-cis,cis-1,2-diol-1-carboxylate + NAD+ <=> 4-Fluorocatechol + NADH + CO2 + H+ (R08113, EC 1.3.1.25). Catalysed by dihydroxycyclohexadiene carboxylate dehydrogenase: benD.
- FADH2 <=> FAD. FADH2 + NAD+ <=> FAD + NADH + H+ (R09748, EC 1.5.1.36). Catalysed by 4-hydroxyphenylacetate 3-hydroxylase, reductase component: HZ99_04675.
- Reduced riboflavin <=> Riboflavin. Reduced riboflavin + NAD+ <=> Riboflavin + NADH + H+ (R09750, EC 1.5.1.36). Catalysed by 4-hydroxyphenylacetate 3-hydroxylase, reductase component: HZ99_04675.
- 1D-chiro-Inositol <=> 1-Keto-D-chiro-inositol. 1D-chiro-Inositol + NAD+ <=> 1-Keto-D-chiro-inositol + NADH + H+ (R09951, EC 1.1.1.369). Catalysed by myo-inositol 2-dehydrogenase / D-chiro-inositol 1-dehydrogenase: HZ99_00430.
- Linamarin <=> Acetone cyanohydrin. Linamarin + H2O <=> Acetone cyanohydrin + beta-D-Glucose (R10040, EC 3.2.1.21). Catalysed by beta-glucosidase: HZ99_24725.
- (2-Amino-1-hydroxyethyl)phosphonate <=> Glycine. (2-Amino-1-hydroxyethyl)phosphonate + Oxygen <=> Glycine + Orthophosphate (R10722, EC 1.13.11.78). Catalysed by 2-amino-1-hydroxyethylphosphonate dioxygenase (glycine-forming): HZ99_16105.
- L-Rhamnose <=> L-Rhamnono-1,4-lactone. L-Rhamnose + NADP+ <=> L-Rhamnono-1,4-lactone + NADPH + H+ (R10788, EC 1.1.1.377, 1.1.1.378). Catalysed by L-rhamnose 1-dehydrogenase: HZ99_04550.
- L-Allothreonine <=> L-2-Amino-3-oxobutanoic acid. L-Allothreonine + NADP+ <=> L-2-Amino-3-oxobutanoic acid + NADPH + H+ (R10851, EC 1.1.1.381). Catalysed by 3-hydroxy acid dehydrogenase / malonic semialdehyde reductase: HZ99_20835.
- (S)-2-Aminobutanoate <=> 2-Oxobutanoate. (S)-2-Aminobutanoate + 2-Oxoglutarate <=> 2-Oxobutanoate + L-Glutamate (R10991, EC 2.6.1.42). Catalysed by branched-chain amino acid aminotransferase: HZ99_06330.
- (S)-2-Aminobutanoate <=> gamma-L-Glutamyl-L-2-aminobutyrate. ATP + L-Glutamate + (S)-2-Aminobutanoate <=> ADP + Orthophosphate + gamma-L-Glutamyl-L-2-aminobutyrate (R10993, EC 6.3.2.2). Catalysed by glutamate---cysteine ligase: HZ99_19375.
- gamma-L-Glutamyl-L-2-aminobutyrate <=> Ophthalmate. ATP + gamma-L-Glutamyl-L-2-aminobutyrate + Glycine <=> ADP + Orthophosphate + Ophthalmate (R10994, EC 6.3.2.3). Catalysed by glutathione synthase: HZ99_15865.
- L-Rhamnose <=> L-Rhamnono-1,4-lactone. L-Rhamnose + NAD+ <=> L-Rhamnono-1,4-lactone + NADH + H+ (R10995, EC 1.1.1.378). Catalysed by L-rhamnose 1-dehydrogenase: HZ99_04550.
- Acyl-[acyl-carrier protein] <=> Acyl phosphate. Acyl-[acyl-carrier protein] + Orthophosphate <=> Acyl phosphate + Acyl-carrier protein (R12240, EC 2.3.1.274). Catalysed by phosphate acyltransferase: HZ99_09145.
- Daidzin <=> Daidzein. Daidzin + H2O <=> Daidzein + beta-D-Glucose (R13051, EC 3.2.1.21). Catalysed by beta-glucosidase: HZ99_24725.
- 2-Aminoethylphosphonate <=> Phosphonoacetaldehyde. 2-Aminoethylphosphonate + Oxygen + H2O <=> Phosphonoacetaldehyde + Ammonia + Hydrogen peroxide (R13389, EC 1.5.3.27). Catalysed by 2-(methylaminoethyl)phosphonate oxidase: HZ99_16110.
- Acyl-[acyl-carrier protein] + Malonyl-[acyl-carrier protein] <=> 3-Oxoacyl-[acyl-carrier protein] + CO2 + Acyl-carrier protein (R02768, EC 2.3.1.179, 2.3.1.41). Catalysed by 3-oxoacyl-[acyl-carrier-protein] synthase I: HZ99_20245, HZ99_26320; 3-oxoacyl-[acyl-carrier-protein] synthase II: HZ99_09125, HZ99_20230.

## Other genes on the map
- HZ99_02470: cbb3-type cytochrome c oxidase subunit I [K00404; EC 7.1.1.9]
- HZ99_08280: cbb3-type cytochrome c oxidase subunit I [K00404; EC 7.1.1.9]
- HZ99_08300: cbb3-type cytochrome c oxidase subunit I [K00404; EC 7.1.1.9]
- HZ99_08285: cbb3-type cytochrome c oxidase subunit II [K00405]
- HZ99_08305: cbb3-type cytochrome c oxidase subunit II [K00405]
- HZ99_08295: cytochrome Cbb3 [K00406]
- HZ99_08315: cytochrome Cbb3 [K00406]
- HZ99_08290: cytochrome [K00407]
- HZ99_08310: cytochrome oxidase [K00407]
- HZ99_12560: ubiquinol-cytochrome [K00411; EC 7.1.1.8]
- HZ99_12555: cytochrome [K00412]
- HZ99_12550: cytochrome [K00413]
- HZ99_18785: aminotransferase [K00507; EC 1.14.19.1]
- HZ99_17775: ATP F0F1 synthase subunit alpha [K02111; EC 7.1.2.2, 7.2.2.1]
- HZ99_17765: ATP synthase F0F1 subunit beta [K02112; EC 7.1.2.2, 7.2.2.1]
- HZ99_17780: ATP synthase F0F1 subunit delta [K02113]
- HZ99_17760: ATP synthase F0F1 subunit epsilon [K02114]
- HZ99_17770: ATP F0F1 synthase subunit gamma [K02115]
- HZ99_18130: cysteine synthase [K02258]
- HZ99_18125: cytochrome oxidase subunit I [K02274; EC 7.1.1.9]
- HZ99_18120: cytochrome B559 subunit alpha [K02275; EC 7.1.1.9]
- HZ99_18135: MFS transporter [K02276; EC 7.1.1.9]
- HZ99_23225: cytochrome o ubiquinol oxidase subunit III [K02299]
- HZ99_20420: ADP-heptose--LPS heptosyltransferase [K02841; EC 2.4.99.23]
- HZ99_20415: ADP-heptose--LPS heptosyltransferase [K02843; EC 2.4.99.24]
- HZ99_20425: glucosyltransferase I RfaG [K02844; EC 2.4.1.-]
- HZ99_20430: heptose kinase [K02848; EC 2.7.1.235]
- HZ99_12140: cell division protein [K03587; EC 3.4.16.4]
- mtgA (HZ99_15980): peptidoglycan transglycosylase [K03814; EC 2.4.99.28]
- HZ99_12860: NADH dehydrogenase [K03885; EC 1.6.5.9]
- HZ99_22400: penicillin-binding protein [K05365; EC 2.4.99.28, 3.4.16.4]
- HZ99_20155: peptidase [K05366; EC 2.4.99.28, 3.4.16.4]
- HZ99_21175: penicillin-binding protein 1C [K05367; EC 2.4.99.28]
- HZ99_00010: penicillin-binding protein 2 [K05515; EC 3.4.16.4]
- HZ99_13585: penicillin-binding protein 2 [K05515; EC 3.4.16.4]
- HZ99_13565: D-alanyl-D-alanine carboxypeptidase [K07258; EC 3.4.16.4]
- HZ99_08470: D-alanyl-D-alanine carboxypeptidase [K07259; EC 3.4.16.4, 3.4.21.-]
- HZ99_23185: penicillin-binding protein [K07259; EC 3.4.16.4, 3.4.21.-]
- HZ99_23330: cytochrome [K08738]
- HZ99_25205: calcium channel protein [K08738]
- HZ99_00290: ornithine monooxygenase [K10531; EC 1.14.13.195, 1.14.13.196]
- HZ99_10295: sugar isomerase [K18479; EC 5.3.1.31]
- HZ99_16080: phosphorylcholine phosphatase [K21830; EC 3.1.3.75]
- HZ99_02015: lipid carrier protein [K24843]
- HZ99_03525: iron transporter [K28704; EC 6.3.2.-]
- HZ99_03530: diaminopimelate decarboxylase [K28705; EC 4.1.1.-]
- HZ99_16205: hypothetical protein [K29029; EC 5.3.2.2]

## Modules complete in this genome
- Valine/isoleucine biosynthesis, pyruvate => valine / 2-oxobutanoate => isoleucine (M00019)
- Serine biosynthesis, glycerate-3P => serine (M00020)
- Cysteine biosynthesis, serine => cysteine (M00021)
- Shikimate pathway, phosphoenolpyruvate + erythrose-4P => chorismate (M00022)
- Tryptophan biosynthesis, chorismate => tryptophan (M00023)
- Phenylalanine biosynthesis, chorismate => phenylpyruvate => phenylalanine (M00024)
- Riboflavin biosynthesis, plants and bacteria, GTP => riboflavin/FMN/FAD (M00125)
- Tetrahydrofolate biosynthesis, GTP => THF (M00126)
- Histidine biosynthesis, PRPP => histidine (M00026)
- Ornithine biosynthesis, glutamate => ornithine (M00028)
- Pyrimidine degradation, uracil => beta-alanine, thymine => 3-aminoisobutanoate (M00046)
- De novo purine biosynthesis, PRPP + glutamine => IMP (M00048)
- Adenine ribonucleotide biosynthesis, IMP => ADP,ATP (M00049)
- Guanine ribonucleotide biosynthesis, IMP => GDP,GTP (M00050)
- Pyrimidine ribonucleotide biosynthesis, UMP => UDP/UTP,CDP/CTP (M00052)
- Cytochrome c oxidase, cbb3-type (M00156)
- Deoxyribonucleotide biosynthesis, ADP/GDP/CDP/UDP => dATP/dGTP/dCTP/dUTP (M00053)
- Leucine degradation, leucine => acetoacetate + acetyl-CoA (M00036)
- Tyrosine biosynthesis, chorismate => arogenate => tyrosine (M00040)
- beta-Oxidation, acyl-CoA synthesis (M00086)
- CMP-KDO biosynthesis, ribulose-5P => CMP-KDO (M00063)
- Tyrosine degradation, tyrosine => homogentisate (M00044)
- Histidine degradation, histidine => N-formiminoglutamate => glutamate (M00045)
- NADH:quinone oxidoreductase, prokaryotes (M00144)
- Succinate dehydrogenase, prokaryotes (M00149)
- Citrate cycle, first carbon oxidation, oxaloacetate => 2-oxoglutarate (M00010)
- Citrate cycle, second carbon oxidation, 2-oxoglutarate => oxaloacetate (M00011)
- Glycolysis, core module involving three-carbon compounds (M00002)
- Gluconeogenesis, oxaloacetate => fructose-6P (M00003)
- Pentose phosphate pathway (Pentose phosphate cycle) (M00004)
- PRPP biosynthesis, ribose-5P => PRPP (M00005)
- Pentose phosphate pathway, oxidative phase, glucose-6P => ribulose-5P (M00006)
- Ubiquinone biosynthesis, prokaryotes, chorismate (+ polyprenyl-PP) => ubiquinol (M00117)
- Glutathione biosynthesis, glutamate => glutathione (M00118)
- Pentose phosphate pathway, non-oxidative phase, fructose-6P => ribose-5P (M00007)
- Entner-Doudoroff pathway, glucose-6P => glyceraldehyde-3P + pyruvate (M00008)
- Citrate cycle (TCA cycle, Krebs cycle) (M00009)
- Proline biosynthesis, glutamate => proline (M00015)
- Lysine biosynthesis, succinyl-DAP pathway, aspartate => lysine (M00016)
- Threonine biosynthesis, aspartate => homoserine => threonine (M00018)
- Coenzyme A biosynthesis, pantothenate => CoA (M00120)
- Heme biosynthesis, plants and bacteria, glutamate => heme (M00121)
- Cobalamin biosynthesis, cobyrinate a,c-diamide => cobalamin (M00122)
- Biotin biosynthesis, pimeloyl-ACP/CoA => biotin (M00123)
- Pyridoxal phosphate biosynthesis, erythrose-4P => pyridoxal-P (M00124)
- Assimilatory sulfate reduction, sulfate => H2S (M00176)
- Homoprotocatechuate degradation, homoprotocatechuate => 2-oxohept-3-enedioate (M00533)
- Cytochrome bc1 complex respiratory unit (M00151)
- Cytochrome c oxidase, prokaryotes (M00155)
- UDP-Glc biosynthesis, Glc => UDP-Glc (M00549)
- Galactonate degradation, De Ley-Doudoroff pathway, galactonate => glycerate-3P (M00552)
- Betaine biosynthesis, choline => betaine (M00555)
- Glycine cleavage system (M00621)
- Und-P-alpha-L-Ara4N biosynthesis, UDP-Glc => UDP-L-Ara4FN => Und-P-alpha-L-Ara4N (M00761)
- Assimilatory nitrate reduction, nitrate => ammonia (M00531)
- Benzoate degradation, benzoate => catechol / methylbenzoate => methylcatechol (M00551)
- Isoleucine biosynthesis, threonine => 2-oxobutanoate => isoleucine (M00570)
- F-type ATPase, prokaryotes and chloroplasts (M00157)
- Leucine biosynthesis, 2-oxoisovalerate => 2-oxoisocaproate (M00432)
- Fatty acid biosynthesis, initiation (M00082)
- Fatty acid biosynthesis, elongation (M00083)
- Pyruvate oxidation, pyruvate => acetyl-CoA (M00307)
- beta-Oxidation (M00087)
- Phosphatidylethanolamine (PE) biosynthesis, PA => PS => PE (M00093)
- Arginine biosynthesis, ornithine => arginine (M00844)
- Siroheme biosynthesis, glutamyl-tRNA => siroheme (M00846)
- dTDP-L-Rha biosynthesis, Glc-1P => dTDP-L-Rha (M00793)
- Arginine succinyltransferase pathway, arginine => glutamate (M00879)
- Lipoic acid biosynthesis, plants and bacteria, octanoyl-ACP => dihydrolipoyl-E2/H (M00881)
- Pyrimidine deoxyribonucleotide biosynthesis, UDP => dTTP (M00938)
- Betaine degradation, bacteria, betaine => pyruvate (M00975)
- Hydroxyproline degradation, trans-4-hydroxy-L-proline => 2-oxoglutarate (M00948)
- Proline degradation, proline => glutamate (M00970)
- Lysine degradation, bacteria, L-lysine => glutarate => succinate/acetyl-CoA (M00957)
- Guanine ribonucleotide degradation, GMP => Urate (M00959)
- UDP-GlcNAc biosynthesis, prokaryotes, Fru-6P => UDP-GlcNAc (M00909)
- Adenine ribonucleotide degradation, AMP => Urate (M00958)
- Ubiquinone biosynthesis, O2-independent, prokaryotes, chorismate (+ polyprenyl-PP) => ubiquinol (M00989)
- UDP-MurNAc biosynthesis, Fru-6P => UDP-MurNAc (M00995)
- PreQ1 biosynthesis, GTP => 7-Aminomethyl-7-deazaguanine (M00988)
- UDP-GlcA/GalA biosynthesis, UDP-Glc => UDP-GlcA => UDP-GalA (M00999)
- UDP-QuiNAc biosynthesis, UDP-GlcNAc => UDP-QuiNAc (M01009)
- UDP-MurNAc biosynthesis, anhMurNAc => UDP-MurNAc (M00996)
- Methylcitrate cycle (M00982)
- GDP-Man biosynthesis, Fru-6P => GDP-Man (M01000)

## Related pathways
- Glycolysis / Gluconeogenesis; Citrate cycle (TCA cycle); Pentose phosphate pathway; Pentose and glucuronate interconversions; Fructose and mannose metabolism; Galactose metabolism; Ascorbate and aldarate metabolism; Fatty acid biosynthesis; Fatty acid degradation; Ubiquinone and other terpenoid-quinone biosynthesis; Oxidative phosphorylation; Arginine biosynthesis; Purine metabolism; Pyrimidine metabolism; Alanine, aspartate and glutamate metabolism; Glycine, serine and threonine metabolism; Monobactam biosynthesis; Cysteine and methionine metabolism; Valine, leucine and isoleucine degradation; Valine, leucine and isoleucine biosynthesis; Lysine biosynthesis; Lysine degradation; Arginine and proline metabolism; Carbapenem biosynthesis; Histidine metabolism; Tyrosine metabolism; Phenylalanine metabolism; Chlorocyclohexane and chlorobenzene degradation; Benzoate degradation; Fluorobenzoate degradation; Tryptophan metabolism; Phenylalanine, tyrosine and tryptophan biosynthesis; Novobiocin biosynthesis; beta-Alanine metabolism; Taurine and hypotaurine metabolism; Phosphonate and phosphinate metabolism; Selenocompound metabolism; Cyanoamino acid metabolism; D-Amino acid metabolism; Glutathione metabolism; Starch and sucrose metabolism; Amino sugar and nucleotide sugar metabolism; Streptomycin biosynthesis; Polyketide sugar unit biosynthesis; Acarbose and validamycin biosynthesis; Lipopolysaccharide biosynthesis; O-Antigen nucleotide sugar biosynthesis; Exopolysaccharide biosynthesis; Peptidoglycan biosynthesis; Teichoic acid biosynthesis; Glycerolipid metabolism; Inositol phosphate metabolism; Glycerophospholipid metabolism; Ether lipid metabolism; alpha-Linolenic acid metabolism; Pyruvate metabolism; Dioxin degradation; Xylene degradation; Toluene degradation; Polycyclic aromatic hydrocarbon degradation; Chloroalkane and chloroalkene degradation; Naphthalene degradation; Aminobenzoate degradation; Glyoxylate and dicarboxylate metabolism; Nitrotoluene degradation; Propanoate metabolism; Styrene degradation; Butanoate metabolism; C5-Branched dibasic acid metabolism; One carbon pool by folate; Methane metabolism; Carbon fixation by Calvin cycle; Other carbon fixation pathways; Thiamine metabolism; Riboflavin metabolism; Vitamin B6 metabolism; Nicotinate and nicotinamide metabolism; Pantothenate and CoA biosynthesis; Biotin metabolism; Lipoic acid metabolism; Folate biosynthesis; Atrazine degradation; Porphyrin metabolism; Terpenoid backbone biosynthesis; Pinene, camphor and geraniol degradation; Nitrogen metabolism; Sulfur metabolism; Caprolactam degradation; Degradation of flavonoids; Biosynthesis of various plant secondary metabolites; Biosynthesis of unsaturated fatty acids
